PR_RA_Cellulose (itsamit/BovineGut): Limonene and pinene degradation
Organism: an organism or community that the file does not name
5 reactions and 3 genes.
The model file names no subsystems; reactions are grouped by the subsystem or pathway that their identifiers have in BiGG, VMH, KEGG or MetaCyc, so a group may be only a fragment of its pathway.

- trans-2-Methyl-5-isopropylhexa-2,5-dienal + H2O + NAD <=> trans-2-Methyl-5-isopropylhexa-2,5-dienoic acid + NADH + 2 H+ in the c0ra. trans-2-Methyl-5-isopropylhexa-2,5-dienal dehydrogenase (EC 1.2.1.-), encoded by fig|6666666.1104744.peg.2404.
- cis-2-Methyl-5-isopropylhexa-2,5-dienal + H2O + NAD <=> cis-2-Methyl-5-isopropylhexa-2,5-dienoic acid + NADH + 2 H+ in the c0ra. cis-2-Methyl-5-isopropylhexa-2,5-dienal dehydrogenase (EC 1.2.1.-), encoded by fig|6666666.1104744.peg.2404.
- NAD + trans-2-Methyl-5-isopropylhexa-2,5-dienal + H2O <=> NADH + trans-2-Methyl-5-isopropylhexa-2,5-dienoic acid + 2 H+ in the c0pr. trans-2-Methyl-5-isopropylhexa-2,5-dienal dehydrogenase (EC 1.2.1.-), encoded by fig|6666666.670881.peg.47.
- cis-2-Methyl-5-isopropylhexa-2,5-dienal + H2O + NAD <=> cis-2-Methyl-5-isopropylhexa-2,5-dienoic acid + NADH + 2 H+ in the c0pr. cis-2-Methyl-5-isopropylhexa-2,5-dienal dehydrogenase (EC 1.2.1.-), encoded by fig|6666666.670881.peg.47.
- 4-Isopropenyl-2-oxy-cyclohexanecarboxyl-CoA + H2O <=> 3-Isopropenylpimelyl-CoA + H+ in the c0pr. rxn04238 (EC 3.7.1.-), encoded by fig|6666666.670881.peg.1149.